Peptide metabolism in Streptococcus pneumoniae GA04375
Subsystem of AGORA2 Streptococcus pneumoniae GA04375, a genome-scale metabolic model of Streptococcus pneumoniae GA04375, version 2.01. It holds 18 reactions and 2 genes.

reaction | equation | compartment | EC | gene rule | PMID
ALAASP1c: Hydrolysis of L-alanyl-L-aspartate | L-alanyl-L-aspartate + H2O <-> L-alanine + L-aspartate | cytosol | 3.4.11.23 | SPAR5_RS08205 or SPAR5_RS04130 | -
ALAGLN1c: Hydrolysis of L-alanyl-L-glutamine | L-alanyl-L-glutamine + H2O <-> L-alanine + L-glutamine | cytosol | 3.4.11.23 | SPAR5_RS08205 or SPAR5_RS04130 | -
ALAGLU1c: Hydrolysis of L-alanyl-L-glutamate | L-alanyl-L-glutamate + H2O <-> L-alanine + L-glutamate | cytosol | 3.4.11.23 | SPAR5_RS08205 or SPAR5_RS04130 | -
ALAGLY1c: Hydrolysis of L-alanylglycine | L-alanylglycine + H2O <-> L-alanine + Glycine | cytosol | 3.4.11.23 | SPAR5_RS08205 or SPAR5_RS04130 | -
ALAHIS1c: Hydrolysis of L-alanyl-L-histidine | L-alanyl-L-histidine + H2O <-> L-alanine + L-histidine | cytosol | 3.4.11.23 | SPAR5_RS08205 or SPAR5_RS04130 | -
ALALEU1c: Hydrolysis of L-alanyl-L-leucine | L-alanyl-L-leucine + H2O <-> L-alanine + L-leucine | cytosol | 3.4.11.23 | SPAR5_RS08205 or SPAR5_RS04130 | -
ALATHR1c: Hydrolysis of L-alanyl-L-threonine | L-alanyl-L-threonine + H2O <-> L-alanine + L-threonine | cytosol | 3.4.11.23 | SPAR5_RS08205 or SPAR5_RS04130 | -
METALA1c: Hydrolysis of L-methionyl-L-alanine | H2O + L-methionyl-L-alanine <-> L-alanine + L-methionine | cytosol | 3.4.11.23 | SPAR5_RS08205 or SPAR5_RS04130 | -
GLYMET1c: Hydrolysis of Glycyl-L-methionine | Glycyl-L-methionine + H2O <-> Glycine + L-methionine | cytosol | 3.4.11.23 | SPAR5_RS08205 or SPAR5_RS04130 | -
GLYASN1c: Hydrolysis of Glycyl-L-asparagine | Glycyl-L-asparagine + H2O <-> L-asparagine + Glycine | cytosol | 3.4.11.23 | SPAR5_RS08205 or SPAR5_RS04130 | -
GLYASP1c: Hydrolysis of Glycyl-L-aspartate | Glycyl-L-aspartate + H2O <-> L-aspartate + Glycine | cytosol | 3.4.11.23 | SPAR5_RS08205 or SPAR5_RS04130 | -
GLYGLN1c: Hydrolysis of Glycyl-L-glutamine | Glycyl-L-glutamine + H2O <-> L-glutamine + Glycine | cytosol | 3.4.11.23 | SPAR5_RS08205 or SPAR5_RS04130 | -
GLYGLU1c: Hydrolysis of Glycyl-L-glutamate | Glycyl-L-glutamate + H2O <-> L-glutamate + Glycine | cytosol | 3.4.11.23 | SPAR5_RS08205 or SPAR5_RS04130 | -
GLYLEUHYDROc: Hydrolysis of Glycylleucine | Glycylleucine + H2O <-> Glycine + L-leucine | cytosol | 3.4.11.2 | SPAR5_RS08205 or SPAR5_RS04130 | -
GLYPHEHYc: Hydrolysis of Glycylphenylalanine | Glycylphenylalanine + H2O <-> Glycine + L-phenylalanine | cytosol | 3.4.11.2 | SPAR5_RS08205 or SPAR5_RS04130 | -
GLYPROPRO1c: Hydrolysis of Prolylglycine | Glycylproline + H2O <-> Glycine + L-proline | cytosol | 3.4.13.18 | SPAR5_RS08205 or SPAR5_RS04130 | -
GLYTYR1c: Hydrolysis of Glycyl-L-tyrosine | Glycyl-L-tyrosine + H2O <-> Glycine + L-tyrosine | cytosol | 3.4.11.23 | SPAR5_RS08205 or SPAR5_RS04130 | -
AMPTASEGC: Gly-Cys aminopeptidase | Gly-Cys + H2O -> L-cysteine + Glycine | cytosol | - | SPAR5_RS08205 or SPAR5_RS04130 | -

Genes: SPAR5_RS08205, SPAR5_RS04130